Roseibacterium-elongatum (paromita98/RECONSTRUCTION-OF-GENOME-SCALE-METABOLIC-MODEL): mevalonate pathway IV (archaea)
Organism: Roseicyclus elongatus
4 reactions and 5 genes.

1. Acetyl-CoA:acetyl-CoA C-acetyltransferase, EC 2.3.1.9
   2 Acetyl-CoA <=> CoA + Acetoacetyl-CoA  (cytosol)
   Genes: NZ_CP004372_1_2277660_2278862 or NZ_CP004372_1_3500904_3502112 or NZ_CP004372_1_807003_805837 or NZ_CP004372_1_977995_976835

2. Isopentenyl-diphosphate delta3-delta2-isomerase, EC 5.3.3.2
   Isopentenyldiphosphate <=> DMAPP  (cytosol)
   Genes: NZ_CP004372_1_1078274_1077777

3. butanoyl-CoA:acetyl-CoA C-butanoyltransferase, EC 2.3.1.9, 2.3.1.16
   Acetyl-CoA + Butyryl-CoA <=> CoA + 3-Oxohexanoyl-CoA  (cytosol)
   Genes: NZ_CP004372_1_2277660_2278862

4. Isopentenyl phosphate isomerase, EC 5.3.3.2
   Isopentenyl phosphate <=> DMAP  (cytosol)
   Genes: NZ_CP004372_1_1078274_1077777

Genes: NZ_CP004372_1_2277660_2278862, NZ_CP004372_1_3500904_3502112, NZ_CP004372_1_807003_805837, NZ_CP004372_1_977995_976835, NZ_CP004372_1_1078274_1077777